bin_31_metaspades (gzampieri/coco_paper): Transport, Outer Membrane Porin
Organism: an organism or community that the file does not name
71 reactions and 2 genes.
The model file names no subsystems; reactions are grouped by the subsystem or pathway that their identifiers have in BiGG, VMH, KEGG or MetaCyc, so a group may be only a fragment of its pathway.

1. 3 hydroxyphenylacetic acid transport via diffusion extracellular to periplasm
   3 Hydroxyphenylacetic acid [extracellular space] ⇌ 3 Hydroxyphenylacetic acid [periplasm]
   Genes: bin_31_metaspades__53_13

2. Acetate transport via diffusion (extracellular to periplasm)
   Acetate [extracellular space] ⇌ Acetate [periplasm]
   Genes: bin_31_metaspades__50_12

3. Adenine transport via diffusion (extracellular to periplasm)
   Adenine [extracellular space] ⇌ Adenine [periplasm]

4. AMP transport via diffusion (extracellular to periplasm)
   AMP [extracellular space] ⇌ AMP [periplasm]

5. GlcNAc-anhMurNAc transport via diffusion (extracellular to periplasm)
   N-Acetyl-D-glucosamine(anhydrous)N-Acetylmuramic acid [extracellular space] ⇌ N-Acetyl-D-glucosamine(anhydrous)N-Acetylmuramic acid [periplasm]

6. L-arabinose transport via diffusion (extracellular to periplasm)
   L-Arabinose [extracellular space] ⇌ L-Arabinose [periplasm]

7. L-arginine transport via diffusion (extracellular to periplasm)
   L-Arginine [extracellular space] ⇌ L-Arginine [periplasm]

8. L-aspartate transport via diffusion (extracellular to periplasm)
   L-Aspartate [extracellular space] ⇌ L-Aspartate [periplasm]

9. Butyrate transport via diffusion (extracellular to periplasm)
   Butyrate (n-C4:0) [extracellular space] ⇌ Butyrate (n-C4:0) [periplasm]
   Genes: bin_31_metaspades__50_12

10. Calcium (Ca+2) transport via diffusion (extracellular to periplasm), EC 3.6.3.8
   Calcium [extracellular space] ⇌ Calcium [periplasm]
   Genes: bin_31_metaspades__50_12

11. Cadmium (Cd+2) transport via diffusion (extracellular to periplasm)
   Cadmium [extracellular space] ⇌ Cadmium [periplasm]
   Genes: bin_31_metaspades__50_12

12. L-Cysteinylglycine transport via diffusion (extracellular to periplasm)
   Cys-Gly [extracellular space] ⇌ Cys-Gly [periplasm]

13. Choline transport via diffusion (extracellular to periplasm)
   Choline [extracellular space] ⇌ Choline [periplasm]

14. Chloride (Cl-1) transport via diffusion (extracellular to periplasm)
   Chloride [extracellular space] ⇌ Chloride [periplasm]
   Genes: bin_31_metaspades__50_12

15. CMP transport via diffusion (extracellular to periplasm)
   CMP [extracellular space] ⇌ CMP [periplasm]

16. CO2 transport via diffusion (extracellular to periplasm)
   CO2 [extracellular space] ⇌ CO2 [periplasm]
   Genes: bin_31_metaspades__50_12

17. Cobalt (Co+2) transport via diffusion (extracellular to periplasm)
   Co2+ [extracellular space] ⇌ Co2+ [periplasm]
   Genes: bin_31_metaspades__50_12

18. Copper (Cu+2) transport via diffusion (extracellular to periplasm)
   Cu2+ [extracellular space] ⇌ Cu2+ [periplasm]
   Genes: bin_31_metaspades__50_12

19. DAMP transport via diffusion (extracellular to periplasm)
   DAMP [extracellular space] ⇌ DAMP [periplasm]

20. D-arabinose transport via diffusion (extracellular to periplasm)
   D Arabinose [extracellular space] ⇌ D Arabinose [periplasm]
   Genes: bin_31_metaspades__53_13

21. DCMP transport via diffusion (extracellular to periplasm)
   DCMP [extracellular space] ⇌ DCMP [periplasm]

22. DGMP transport via diffusion (extracellular to periplasm)
   DGMP [extracellular space] ⇌ DGMP [periplasm]

23. Deoxyguanosine transport via diffusion (extracellular to periplasm)
   Deoxyguanosine [extracellular space] ⇌ Deoxyguanosine [periplasm]

24. DTMP transport via diffusion (extracellular to periplasm)
   DTMP [extracellular space] ⇌ DTMP [periplasm]

25. Ethanol transport via diffusion (extracellular to periplasm)
   Ethanol [extracellular space] ⇌ Ethanol [periplasm]
   Genes: bin_31_metaspades__50_12

26. Iron (II) transport via diffusion (extracellular to periplasm)
   Fe2+ [extracellular space] ⇌ Fe2+ [periplasm]
   Genes: bin_31_metaspades__50_12

27. Iron (III) transport via diffusion (extracellular to periplasm)
   Fe3+ [extracellular space] ⇌ Fe3+ [periplasm]
   Genes: bin_31_metaspades__50_12

28. Formate transport via diffusion (extracellular to periplasm)
   Formate [extracellular space] ⇌ Formate [periplasm]
   Genes: bin_31_metaspades__50_12

29. L-glutamine transport via diffusion (extracellular to periplasm)
   L-Glutamine [extracellular space] ⇌ L-Glutamine [periplasm]

30. Glycerol transport via diffusion (extracellular to periplasm)
   Glycerol [extracellular space] ⇌ Glycerol [periplasm]
   Genes: bin_31_metaspades__50_12

31. GMP transport via diffusion (extracellular to periplasm)
   GMP [extracellular space] ⇌ GMP [periplasm]

32. Guanosine transport via diffusion (extracellular to periplasm)
   Guanosine [extracellular space] ⇌ Guanosine [periplasm]

33. H2O transport via diffusion (extracellular to periplasm)
   H2O [extracellular space] ⇌ H2O [periplasm]
   Genes: bin_31_metaspades__50_12 (can also be spontaneous)

34. Hydrogen transport via diffusion (extracellular to periplasm)
   H2 [extracellular space] ⇌ H2 [periplasm]
   Genes: bin_31_metaspades__50_12

35. L-histidine transport via diffusion (extracellular to periplasm)
   L-Histidine [extracellular space] ⇌ L-Histidine [periplasm]

36. Proton transport via diffusion (extracellular to periplasm)
   H+ [extracellular space] ⇌ H+ [periplasm]
   Genes: bin_31_metaspades__50_12

37. Hypoxanthine transport via diffusion (extracellular to periplasm)
   Hypoxanthine [extracellular space] ⇌ Hypoxanthine [periplasm]
   Genes: bin_31_metaspades__50_12

38. L-isoleucine transport via diffusion (extracellular to periplasm)
   L-Isoleucine [extracellular space] ⇌ L-Isoleucine [periplasm]
   Genes: bin_31_metaspades__50_12

39. IMP transport via diffusion (extracellular to periplasm)
   IMP [extracellular space] ⇌ IMP [periplasm]

40. Potassium transport via diffusion (extracellular to periplasm)
   Potassium [extracellular space] ⇌ Potassium [periplasm]
   Genes: bin_31_metaspades__50_12

41. L-leucine transport via diffusion (extracellular to periplasm)
   L-Leucine [extracellular space] ⇌ L-Leucine [periplasm]
   Genes: bin_31_metaspades__50_12

42. L-lysine transport via diffusion (extracellular to periplasm)
   L-Lysine [extracellular space] ⇌ L-Lysine [periplasm]
   Genes: bin_31_metaspades__50_12

43. L-Lyxose transport via diffusion (extracellular to periplasm)
   L-Lyxose [extracellular space] ⇌ L-Lyxose [periplasm]

44. Melibiose transport via diffusion (extracellular to periplasm)
   Melibiose [extracellular space] ⇌ Melibiose [periplasm]

45. Methanol transport via diffusion (extracellular to periplasm)
   Methanol [extracellular space] ⇌ Methanol [periplasm]
   Genes: bin_31_metaspades__50_12

46. Magnesium (Mg+2) transport via diffusion (extracellular to periplasm)
   Magnesium [extracellular space] ⇌ Magnesium [periplasm]
   Genes: bin_31_metaspades__50_12

47. Manganese (Mn+2) transport via diffusion (extracellular to periplasm)
   Mn2+ [extracellular space] ⇌ Mn2+ [periplasm]
   Genes: bin_31_metaspades__50_12

48. Sodium transport via diffusion (extracellular to periplasm)
   Sodium [extracellular space] ⇌ Sodium [periplasm]
   Genes: bin_31_metaspades__50_12

49. Ammonia transport via diffusion (extracellular to periplasm)
   Ammonium [extracellular space] ⇌ Ammonium [periplasm]
   Genes: bin_31_metaspades__50_12 (can also be spontaneous)

50. Nickel transport via diffusion (extracellular to periplasm)
   Nickel [extracellular space] ⇌ Nickel [periplasm]
   Genes: bin_31_metaspades__50_12

51. Nitrite transport via diffusion (extracellular to periplasm)
   Nitrite [extracellular space] ⇌ Nitrite [periplasm]
   Genes: bin_31_metaspades__50_12

52. Nitrate transport via diffusion (extracellular to periplasm)
   Nitrate [extracellular space] ⇌ Nitrate [periplasm]
   Genes: bin_31_metaspades__50_12

53. Ornithine transport via diffusion (extracellular to periplasm)
   Ornithine [extracellular space] ⇌ Ornithine [periplasm]

54. Phosphate transport via diffusion (extracellular to periplasm)
   Phosphate [extracellular space] ⇌ Phosphate [periplasm]
   Genes: bin_31_metaspades__50_12

55. Propionate transport via diffusion
   Propionate (n-C3:0) [extracellular space] ⇌ Propionate (n-C3:0) [periplasm]
   Genes: bin_31_metaspades__50_12

56. L-proline transport via diffusion (extracellular to periplasm)
   L-Proline [extracellular space] ⇌ L-Proline [periplasm]

57. Putrescine transport via diffusion (extracellular to periplasm)
   Putrescine [extracellular space] ⇌ Putrescine [periplasm]

58. Pyruvate transport via diffusion (extracellular to periplasm)
   Pyruvate [extracellular space] ⇌ Pyruvate [periplasm]
   Genes: bin_31_metaspades__50_12

59. Ribose transport via diffusion (extracellular to periplasm)
   D-Ribose [extracellular space] ⇌ D-Ribose [periplasm]

60. L-serine transport via diffusion (extracellular to periplasm)
   L-Serine [extracellular space] ⇌ L-Serine [periplasm]

61. Sulfite transport via diffusion (extracellular to periplasm)
   Sulfite [extracellular space] ⇌ Sulfite [periplasm]
   Genes: bin_31_metaspades__50_12

62. Sulfate transport via diffusion (extracellular to periplasm)
   Sulfate [extracellular space] ⇌ Sulfate [periplasm]
   Genes: bin_31_metaspades__50_12

63. Thymidine transport via diffusion (extracellular to periplasm)
   Thymidine [extracellular space] ⇌ Thymidine [periplasm]

64. Thiosulfate transport via diffusion (extracellular to periplasm)
   Thiosulfate [extracellular space] ⇌ Thiosulfate [periplasm]
   Genes: bin_31_metaspades__50_12

65. UMP transport via diffusion (extracellular to periplasm)
   UMP [extracellular space] ⇌ UMP [periplasm]

66. Uracil transport via diffusion (extracellular to periplasm)
   Uracil [extracellular space] ⇌ Uracil [periplasm]

67. L-valine transport via diffusion (extracellular to periplasm)
   L-Valine [extracellular space] ⇌ L-Valine [periplasm]
   Genes: bin_31_metaspades__50_12

68. XMP transport via diffusion (extracellular to periplasm)
   Xanthosine 5'-phosphate [extracellular space] ⇌ Xanthosine 5'-phosphate [periplasm]

69. Xanthosine transport via diffusion (extracellular to periplasm)
   Xanthosine [extracellular space] ⇌ Xanthosine [periplasm]

70. D-xylose transport via diffusion (extracellular to periplasm)
   D-Xylose [extracellular space] ⇌ D-Xylose [periplasm]

71. Zinc (Zn+2) transport via diffusion (extracellular to periplasm)
   Zinc [extracellular space] ⇌ Zinc [periplasm]
   Genes: bin_31_metaspades__50_12